Gemmata_massiliana (AuReMe/HoloInteract): L-isoleucine biosynthesis I (from threonine)
Organism: Gemmata massiliana
6 reactions and 6 genes.

1. branched-chain amino acid aminotransferase (BRANCHED-CHAINAMINOTRANSFERILEU-RXN)
   L-isoleucine + 2-oxoglutarate <=> L-glutamate + (3S)-3-methyl-2-oxopentanoate  (cytosol)
   Genes: SOIL9_RS01055

2. RXN-15121
   (2Z)-2-aminobut-2-enoate => 2-iminobutanoate  (cytosol)

3. RXN-15123
   2-iminobutanoate + H2O + H+ => 2-oxobutanoate + ammonium  (cytosol)

4. 2-aceto-2-hydroxy-butyrate synthase (ACETOOHBUTSYN-RXN)
   H+ + pyruvate + 2-oxobutanoate => (S)-2-aceto-2-hydroxybutanoate + CO2  (cytosol)
   Genes: (SOIL9_RS36505) or (SOIL9_RS39525) or (SOIL9_RS03750)

5. ketol-acid reductoisomerase (ACETOOHBUTREDUCTOISOM-RXN)
   H+ + (S)-2-aceto-2-hydroxybutanoate + NADPH => (R)-2,3-dihydroxy-3-methylpentanoate + NADP+  (cytosol)
   Genes: SOIL9_RS21065

6. 2,3-Dihydroxy-3-methylvalerate dehydratase (DIHYDROXYMETVALDEHYDRAT-RXN)
   (R)-2,3-dihydroxy-3-methylpentanoate => (3S)-3-methyl-2-oxopentanoate + H2O  (cytosol)
   Genes: SOIL9_RS18495